# Valine, leucine and isoleucine biosynthesis - Streptococcus pyogenes NZ131 (serotype M49)
KEGG pathway soz00290
Organism: Streptococcus pyogenes NZ131 (serotype M49) (Prokaryotes > Bacteria > Bacilli > Streptococcus)
Genes are placed on KEGG's reference pathway by orthology. The organism may not use every step.
Class: Metabolism > Amino acid metabolism

[Reactions]
- 3-Methyl-2-oxobutanoic acid => L-Valine. L-Valine + 2-Oxoglutarate <=> 3-Methyl-2-oxobutanoic acid + L-Glutamate (R01214, EC 2.6.1.42). Catalysed by branched-chain amino acid aminotransferase: bcaT (Spy49_0722).
- (S)-3-Methyl-2-oxopentanoic acid => L-Isoleucine. L-Isoleucine + 2-Oxoglutarate <=> (S)-3-Methyl-2-oxopentanoic acid + L-Glutamate (R02199, EC 2.6.1.42). Catalysed by branched-chain amino acid aminotransferase: bcaT.
- 3-Methyl-2-oxobutanoic acid <=> L-Valine. L-Valine + Pyruvate <=> 3-Methyl-2-oxobutanoic acid + L-Alanine (R01215, EC 2.6.1.66). Catalysed by alanine-synthesizing transaminase: Spy49_1388c.
- L-Leucine <=> 4-Methyl-2-oxopentanoate. L-Leucine + 2-Oxoglutarate <=> 4-Methyl-2-oxopentanoate + L-Glutamate (R01090, EC 2.6.1.42). Catalysed by branched-chain amino acid aminotransferase: bcaT.
